One subsystem of filtered-Reactions.tbl (DriesClose/Validation-PaRMMoSaHN), a genome-scale metabolic model of an organism or community that the file does not name: 7 reactions and 8 genes.

reaction | equation | compartment | EC | gene rule | PMID
chorismate pyruvate-lyase (amino-accepting; anthranilate-forming) | NH3 + Chorismate => Pyruvate + H+ + H2O + Anthranilate | cytosol | 4.1.3.27 | OCPOBL_04585 or OCPOBL_04590 or OCPOBL_06115 | -
N-(5-Phospho-D-ribosyl)anthranilate:pyrophosphate phosphoribosyl-transferase | PRPP + Anthranilate => H+ + PPi + N-5-phosphoribosyl-anthranilate | cytosol | 2.4.2.18 | OCPOBL_06120 | -
Chorismate pyruvate-lyase (amino-accepting) | L-Glutamine + Chorismate => Pyruvate + H+ + L-Glutamate + Anthranilate | cytosol | 4.1.3.27 | OCPOBL_04585 or OCPOBL_04590 or OCPOBL_06115 | -
1-(2-Carboxyphenylamino)-1-deoxy-D-ribulose-5-phosphate carboxy-lyase(cyclizing) | H+ + 1-(2-carboxyphenylamino)-1-deoxyribulose 5-phosphate => CO2 + H2O + Indoleglycerol phosphate | cytosol | 4.1.1.48 | OCPOBL_06125 | -
(1S,2R)-1-C-(indol-3-yl)glycerol 3-phosphate D-glyceraldehyde-3-phosphate-lyase | Indoleglycerol phosphate <=> indol + Glyceraldehyde3-phosphate | cytosol | 4.2.1.20 | (OCPOBL_04165 or OCPOBL_06135) and OCPOBL_06140 | -
L-serine hydro-lyase (adding indole; L-tryptophan-forming) | L-Serine + indol => H2O + L-Tryptophan | cytosol | 4.2.1.20 | (OCPOBL_04165 or OCPOBL_06135) and OCPOBL_06140 | -
L-serine hydro-lyase [adding 1-C-(indol-3-yl)glycerol 3-phosphate; L-tryptophan and glyceraldehyde-3-phosphate-forming] | L-Serine + Indoleglycerol phosphate => H2O + L-Tryptophan + Glyceraldehyde3-phosphate | cytosol | 4.2.1.20 | (OCPOBL_04165 or OCPOBL_06135) and OCPOBL_06140 | -

Subsystem: TRPSYN-PWY2